One subsystem of AAA024D14 (celawson87/reverseEcology), a genome-scale metabolic model of an organism or community that the file does not name: 7 reactions and 4 genes.
The model file names no subsystems; reactions are grouped by the subsystem or pathway that their identifiers have in BiGG, VMH, KEGG or MetaCyc, so a group may be only a fragment of its pathway.

reaction | equation | compartment | EC | gene rule | PMID
(S)-3-Hydroxyisobutyryl-CoA hydro-lyase | H2O + Methacrylyl-CoA ⇌ (S)-3-Hydroxyisobutyryl-CoA | cytosol | 4.2.1.17 | AAA024D14_CDS_642 or AAA024D14_CDS_8 | -
(2S,3S)-3-hydroxy-2-methylbutanoyl-CoA:NAD+ oxidoreductase | NAD + 2-methyl-3-hydroxy-butyryl-CoA ⇌ NADH + H+ + 2-Methylacetoacetyl-CoA | cytosol | 1.1.1.178, 1.1.1.35 | unknown gene and AAA024D14_CDS_8 | -
Propanoyl-CoA:acetyl-CoA C-acyltransferase | Acetyl-CoA + Propionyl-CoA ⇌ CoA + 2-Methylacetoacetyl-CoA | cytosol | 2.3.1.16, 2.3.1.9 | AAA024D14_CDS_7 | -
L-Leucine:2-oxoglutarate aminotransferase | 2-Oxoglutarate + L-Leucine ⇌ L-Glutamate + 4MOP | cytosol | 2.6.1.42, 2.6.1.6, 2.6.1.67 | AAA024D14_CDS_365 | -
L-Isoleucine:2-oxoglutarate aminotransferase | 2-Oxoglutarate + L-Isoleucine ⇌ L-Glutamate + 3MOP | cytosol | 2.6.1.42 | AAA024D14_CDS_365 | -
L-Valine:2-oxoglutarate aminotransferase | 2-Oxoglutarate + L-Valine ⇌ L-Glutamate + 3-Methyl-2-oxobutanoate | cytosol | 2.6.1.42, 2.6.1.6 | AAA024D14_CDS_365 | -
(2S,3S)-3-Hydroxy-2-methylbutanoyl-CoA hydro-liase | 2-methyl-3-hydroxy-butyryl-CoA ⇌ H2O + Tiglyl-CoA | cytosol | 4.2.1.17 | AAA024D14_CDS_642 or AAA024D14_CDS_8 | -

Genes: AAA024D14_CDS_642, AAA024D14_CDS_8, AAA024D14_CDS_365, AAA024D14_CDS_7

Subsystem: Valine, leucine and isoleucine degradation